Amino sugar and nucleotide sugar metabolism in Lactobacillus jensenii IM1
Subsystem of Lactobacillus jensenii IM1 (Tjmoutinho/Lactobacillus), a genome-scale metabolic model of Lactobacillus jensenii IM1. It holds 13 reactions and 12 genes.
The model file names no subsystems; reactions are grouped by the subsystem or pathway that their identifiers have in BiGG, VMH, KEGG or MetaCyc, so a group may be only a fragment of its pathway.

1. CDP-3,6-dideoxy-D-glucose 2-epimerase (rxn02975_c), EC 5.1.3.10
   CDPparatose <-> CDPtyvelose  (cytosol)
   Genes: 1434656_._3_._peg_._1071

2. N-Acetyl-D-glucosamine-6-phosphate amidohydrolase (rxn01484_c), EC 3.5.1.25
   H2O + N-Acetyl-D-glucosamine 6-phosphate <-> Acetate + D-Glucosamine phosphate  (cytosol)
   Genes: 1434656_._3_._peg_._1157 or 1434656_._3_._peg_._1158

3. D-glucosamine-6-phosphate aminohydrolase (ketol isomerizing) (rxn00552_c), EC 3.5.99.6
   H2O + D-Glucosamine phosphate -> NH3 + D-fructose-6-phosphate  (cytosol)
   Genes: 1434656_._3_._peg_._1176

4. D-Glucosamine 1-phosphate 1,6-phosphomutase (rxn01485_c), EC 5.4.2.10
   D-Glucosamine1-phosphate <-> D-Glucosamine phosphate  (cytosol)
   Genes: 1434656_._3_._peg_._275

5. N-Acetyl-D-glucosamine 6-phosphate 2-epimerase (rxn01506_c), EC 5.1.3.9
   N-Acetyl-D-glucosamine 6-phosphate <-> N-Acetylmannosamine 6-phosphate  (cytosol)
   Genes: 1434656_._3_._peg_._1294

6. UDP-N-acetylmuramate:NADP+ oxidoreductase (rxn02285_c), EC 1.1.1.158, 1.3.1.98
   NADP + UDP-MurNAc <-> NADPH + H+ + UDP-N-acetylglucosamine enolpyruvate  (cytosol)
   Genes: 1434656_._3_._peg_._268

7. Phosphoenolpyruvate:UDP-N-acetyl-D-glucosamine 1-carboxyvinyl-transferase (rxn00461_c), EC 2.5.1.7
   UDP-N-acetylglucosamine + Phosphoenolpyruvate <-> Phosphate + UDP-N-acetylglucosamine enolpyruvate  (cytosol)
   Genes: 1434656_._3_._peg_._1288

8. Acetyl-CoA:D-glucosamine-1-phosphate N-acetyltransferase (rxn03638_c), EC 2.3.1.157
   Acetyl-CoA + D-Glucosamine1-phosphate -> CoA + H+ + N-Acetyl-D-glucosamine1-phosphate  (cytosol)
   Genes: 1434656_._3_._peg_._1281 and 1434656_._3_._peg_._1281

9. UTP:N-acetyl-alpha-D-glucosamine-1-phosphate uridylyltransferase (rxn00293_c), EC 2.7.7.23
   UTP + N-Acetyl-D-glucosamine1-phosphate <-> PPi + UDP-N-acetylglucosamine  (cytosol)
   Genes: 1434656_._3_._peg_._1281 and 1434656_._3_._peg_._1281

10. UDP-N-acetyl-D-glucosamine 2-epimerase (rxn00292_c), EC 3.2.1.183, 5.1.3.14
   H2O + UDP-N-acetylglucosamine -> UDP + N-Acetyl-D-mannosamine  (cytosol)
   Genes: 1434656_._3_._peg_._1071

11. UDP-N-acetyl-D-glucosamine 4-epimerase (rxn00295_c), EC 5.1.3.2, 5.1.3.7
   UDP-N-acetylglucosamine <-> UDP-N-acetyl-D-galactosamine  (cytosol)
   Genes: 1434656_._3_._peg_._1092 or 1434656_._3_._peg_._823

12. UDP-N-acetyl-D-glucosamine 2-epimerase (rxn00297_c), EC 5.1.3.14
   UDP-N-acetylglucosamine <-> UDP-N-acetyl-D-mannosamine  (cytosol)
   Genes: 1434656_._3_._peg_._1071

13. ATP:D-galacturonate 1-phosphotransferase (rxn01455_c), EC 2.7.1.44
   ATP + D-Galacturonate <-> ADP + H+ + D-Galacturonate 1-phosphate  (cytosol)
   Genes: 1434656_._3_._peg_._1399

Genes: 1434656_._3_._peg_._1071, 1434656_._3_._peg_._1092, 1434656_._3_._peg_._823, 1434656_._3_._peg_._1157, 1434656_._3_._peg_._1158, 1434656_._3_._peg_._1176, 1434656_._3_._peg_._1294, 1434656_._3_._peg_._268, 1434656_._3_._peg_._1288, 1434656_._3_._peg_._1281, 1434656_._3_._peg_._1399, 1434656_._3_._peg_._275